One subsystem of L_lactis_NZ9000 (DriesClose/Validation-PaRMMoSaHN), a genome-scale metabolic model of an organism or community that the file does not name: 7 reactions and 5 genes.

1. ATP:FMN adenylyltransferase, EC 2.7.7.2
   ATP + FMN ⇌ PPi + FAD  (cytosol)
   Genes: KDHFCO_07465

2. 2,5-Diamino-6-hydroxy-4-(5-phosphoribosylamino)-pyrimidine 2-aminohydrolase, EC 3.5.4.26
   H2O + H+ + 2,5-Diamino-6-(5'-phosphoribosylamino)-4-pyrimidineone → NH3 + 5-Amino-6--5-phosphoribosylaminouracil  (cytosol)
   Genes: KDHFCO_07955

3. D-ribulose 5-phosphate formate-lyase (L-3,4-dihydroxybutan-2-one 4-phosphate-forming), EC 4.1.99.12
   D-Ribulose5-phosphate → H+ + Formate + 3-4-dihydroxy-2-butanone4-phosphate  (cytosol)
   Genes: KDHFCO_07945

4. 5-amino-6-(D-ribitylamino)uracil butanedionetransferase, EC 2.5.1.78
   4--1-D-Ribitylamino-5-aminouracil + 3-4-dihydroxy-2-butanone4-phosphate ⇌ 2 H2O + Phosphate + H+ + 6-7-Dimethyl-8--1-D-ribityllumazine  (cytosol)
   Genes: KDHFCO_07940

5. 6,7-Dimethyl-8-(1-D-ribityl)lumazine:6,7-dimethyl-8-(1-D-ribityl)lumazine 2,3-butanediyltransferase, EC 2.5.1.9
   H+ + 2 6-7-Dimethyl-8--1-D-ribityllumazine → Riboflavin + 4--1-D-Ribitylamino-5-aminouracil  (cytosol)
   Genes: KDHFCO_07950

6. 2,5-diamino-6-ribitylamino-4(3H)-pyrimidinone 5'-phosphate deaminase, EC 3.5.4.26
   H2O + H+ + 2,5-diamino-6-ribitylamino-4(3H)-pyrimidinone 5'-phosphate → NH3 + 5-Amino-6--5-phosphoribitylaminouracil  (cytosol)
   Genes: KDHFCO_07955

7. pyrimidine phosphatase, EC 3.1.3.104
   H2O + 5-Amino-6--5-phosphoribitylaminouracil → Phosphate + 4--1-D-Ribitylamino-5-aminouracil  (cytosol)

Genes: KDHFCO_07950, KDHFCO_07465, KDHFCO_07955, KDHFCO_07940, KDHFCO_07945

Subsystem: flavin biosynthesis II (archaea)